GCA_003315195.1 (dienerlab/2026_strain_course): NADH to cytochrome bo oxidase electron transfer I
Organism: an organism or community that the file does not name
15 reactions and 3 genes.

1. quinone reductase, EC 7.1.1.2
   H+ + NADH + Menaquinone 7 => NAD + mql7  (cytosol)
   Genes: QNRV01000005_1_87

2. NADH:ubiquinone oxidoreductase, EC 7.1.1.2
   H+ + NADH + Q => NAD + QH2  (cytosol)
   Genes: QNRV01000005_1_87

3. NADH dehydrogenase (ubiquinone-8 & 3 protons) (periplasm), EC 7.1.1.2
   5 H+ [cytosol] + NADH [cytosol] + Ubiquinone-8 [cytosol] <=> NAD [cytosol] + 4 H+ [extracellular space] + Ubiquinol-8 [cytosol]
   Genes: QNRV01000005_1_87

4. dihydronicotinamide adenine dinucleotide-coenzyme Q reductase, EC 7.1.1.2
   H+ + NADH + Ubiquinone-8 => NAD + Ubiquinol-8  (cytosol)
   Genes: QNRV01000005_1_87

5. Complex I dehydrogenase, EC 7.1.1.2
   H+ + NADH + Ubiquinone-6 => NAD + Ubiquinol-6  (cytosol)
   Genes: QNRV01000005_1_87

6. NADH dehydrogenase (menaquinone-7 & 4 protons), EC 7.1.1.2
   5 H+ [cytosol] + NADH [cytosol] + Menaquinone 7 [cytosol] => NAD [cytosol] + 4 H+ [extracellular space] + mql7 [cytosol]
   Genes: QNRV01000005_1_87

7. NADH dehydrogenase (methylmenaquinone7 & no proton), EC 7.1.1.2
   H+ + NADH + methylmenaquinone 7 => NAD + methymenaquinol 7  (cytosol)
   Genes: QNRV01000005_1_87

8. NADH dehydrogenase (methylmenaquinone-7 & 4 protons), EC 7.1.1.2
   5 H+ [cytosol] + NADH [cytosol] + methylmenaquinone 7 [cytosol] <=> NAD [cytosol] + 4 H+ [extracellular space] + methymenaquinol 7 [cytosol]
   Genes: QNRV01000005_1_87

9. ubiquinol oxidase (H+-transporting), EC 7.1.1.3
   5 H+ [cytosol] + O2 [cytosol] + 2 Ubiquinol-8 [cytosol] => 2 H2O [cytosol] + 5 H+ [extracellular space] + 2 Ubiquinone-8 [cytosol]
   Genes: QNRV01000002_1_114 and QNRV01000002_1_115

10. NADH dehydrogenase (menaquinone-8 & 0 protons), EC 7.1.1.2
   H+ + NADH + Menaquinone 8 => NAD + Menaquinol 8  (cytosol)
   Genes: QNRV01000005_1_87

11. NADH dehydrogenase (menaquinone-8 & 3 protons) (periplasm), EC 7.1.1.2
   NAD [cytosol] + 3 H+ [extracellular space] + Menaquinol 8 [cytosol] => 4 H+ [cytosol] + NADH [cytosol] + Menaquinone 8 [cytosol]
   Genes: QNRV01000005_1_87

12. NADH dehydrogenase (menaquinone-8 & 2 protons), EC 7.1.1.2
   3 H+ [cytosol] + NADH [cytosol] + Menaquinone 8 [cytosol] => NAD [cytosol] + 2 H+ [extracellular space] + Menaquinol 8 [cytosol]
   Genes: QNRV01000005_1_87

13. NADH dehydrogenase (demethylmenaquinone-8 & 3 protons) (periplasm), EC 7.1.1.2
   NAD [cytosol] + 3 H+ [extracellular space] + 2-Demethylmenaquinol 8 [cytosol] => 4 H+ [cytosol] + NADH [cytosol] + 2-Demethylmenaquinone 8 [cytosol]
   Genes: QNRV01000005_1_87

14. quinone reductase, EC 7.1.1.2
   H+ + NADH + 2-Demethylmenaquinone 8 => NAD + 2-Demethylmenaquinol 8  (cytosol)
   Genes: QNRV01000005_1_87

15. NADH dehydrogenase (demethylmenaquinone-8 & 2.8 protons), EC 7.1.1.2
   3.8 H+ [cytosol] + NADH [cytosol] + 2-Demethylmenaquinone 8 [cytosol] => NAD [cytosol] + 2.8 H+ [extracellular space] + 2-Demethylmenaquinol 8 [cytosol]
   Genes: QNRV01000005_1_87